Peptidoglycan biosynthesis in Synechocystis sp. PCC 6803 substr. Kazusa
Subsystem of No description (dengxiao01/model_contorl), a genome-scale metabolic model of Synechocystis sp. PCC 6803 substr. Kazusa. It holds 3 reactions and 3 genes.
The model file names no subsystems; reactions are grouped by the subsystem or pathway that their identifiers have in BiGG, VMH, KEGG or MetaCyc, so a group may be only a fragment of its pathway.

1. mnxr109723, EC 3.6.1.27
   di-trans,octa-cis-undecaprenyl diphosphate + H2O <=> H(+) + di-trans,octa-cis-undecaprenyl phosphate + phosphate  (generic compartment 1)
   Genes: uppP;bacA;upk;sll0210
   Rhea 28094, 28095; KEGG R05627; MetaNetX MNXR109723

2. mnxr109725, EC 2.7.8.13
   UMP + di-trans-octa-cis-undecaprenyl diphospho-N-acetyl-alpha-D-muramoyl-L-alanyl-D-glutamyl-meso-2,6-diaminopimeloyl-D-alanyl-D-alanine <=> UDP-N-acetyl-alpha-D-muramoyl-L-alanyl-gamma-D-glutamyl-meso-2,6-diaminopimeloyl-D-alanyl-D-alanine + di-trans,octa-cis-undecaprenyl phosphate  (generic compartment 1)
   Genes: mraY;sll0657
   Rhea 28386, 28387; KEGG R05630; MetaNetX MNXR109725

3. mnxr151860, EC 2.4.1.227
   UDP + H(+) + di-trans-octa-cis-undecaprenyl diphospho-[N-acetyl-alpha-D-glucosaminyl-(1->4)]-N-acetyl-alpha-D-muramoyl-L-alanyl-D-glutamyl-meso-2,6-diaminopimeloyl-D-alanyl-D-alanine <=> UDP-N-acetyl-alpha-D-glucosamine + di-trans-octa-cis-undecaprenyl diphospho-N-acetyl-alpha-D-muramoyl-L-alanyl-D-glutamyl-meso-2,6-diaminopimeloyl-D-alanyl-D-alanine  (generic compartment 1)
   Genes: murG;slr1656
   Rhea 31227, 31228; KEGG R05032; MetaNetX MNXR151860

Genes: uppP;bacA;upk;sll0210, mraY;sll0657, murG;slr1656